One subsystem of 1091045.3 (emmamglass/PATHGENN), a genome-scale metabolic model of Cutibacterium acnes subsp. defendens ATCC 11828: 16 reactions and 25 genes.
The model file names no subsystems; reactions are grouped by the subsystem or pathway that their identifiers have in BiGG, VMH, KEGG or MetaCyc, so a group may be only a fragment of its pathway.
The model names genes by KEGG entries, such as pad:TIIST44_09835. These are probably homologs, not this organism's own genes.

- UDP-glucose + 6-O-phosphonato-alpha-D-glucopyranose <=> UDP + Trehalose 6-phosphate in the cytosol. Udpglucose:D-Glucose-6-Phosphate 1-Alpha-D-Glucosyltransferase, Nucleus (EC 2.4.1.15), encoded by pad:TIIST44_09835.
- TRHL + Protein N-pros-phosphohistidine <=> Trehalose 6-phosphate + Protein histidine in the cytosol. rxn11965 (EC 2.7.1.69), encoded by pad:TIIST44_06160 or pad:TIIST44_11085.
- H2O + Trehalose 6-phosphate <=> Phosphate + TRHL in the cytosol. R06228 (EC 3.1.3.12), encoded by pad:TIIST44_09830.
- Maltose <=> TRHL in the cytosol. Maltose alpha-D-glucosylmutase (EC 5.4.99.16), encoded by pad:TIIST44_09075.
- Sucrose + Protein N-pros-phosphohistidine <=> 6-Phosphosucrose + Protein histidine in the cytosol. R06212 (EC 2.7.1.69), encoded by scp:HMPREF0833_11118 or pad:TIIST44_08935.
- Maltose + Protein N-pros-phosphohistidine <=> maltose-6-phosphate + Protein histidine in the cytosol. Protein-N(pai)-phosphohistidine:sugar N(pai)-phosphotransferase (EC 2.7.1.69), encoded by pad:TIIST44_06160 or pad:TIIST44_11085.
- Glucose-1-phosphate + Amylose <=> Starch + Phosphate in the cytosol. 1,4-alpha-D-Glucan:orthophosphate alpha-D-glucosyltransferase (EC 2.4.1.1), encoded by pad:TIIST44_09065 or mlu:Mlut_11750 or pad:TIIST44_05015 or pad:TIIST44_01225.
- ATP + Glucose-1-phosphate => ADPglucose + PPi in the cytosol. Adenosine Diphosphate Glucose Pyrophosphorylase (EC 2.7.7.27), encoded by pak:HMPREF0675_3707.
- Maltose + H2O <=> 2 ALPHA-D-GLUCOSE in the cytosol. maltose glucohydrolase (EC 3.2.1.20), encoded by pad:TIIST44_00960 or sna:Snas_3307 or pad:TIIST44_04505.
- H2O + Sucrose <=> FRUCTOSE + ALPHA-D-GLUCOSE in the cytosol. R06088 (EC 3.2.1.20, 3.2.1.26, 3.2.1.48), encoded by pad:TIIST44_00960 or sna:Snas_3307 or pad:TIIST44_04505.
- beta-D-Glucose 1-phosphate + ALPHA-D-GLUCOSE => Phosphate + TRHL in the cytosol. Alpha,Alpha-Trehalose:Orthophosphate Beta-D-Glucosyltransferase (EC 2.4.1.64), encoded by bcor:BCOR_0170 or pad:TIIST44_09100.
- ATP + Maltose <=> 4-O-alpha-D-glucopyranosyl-1-O-phosphonato-alpha-D-glucopyranose + ADP + H+ in the cytosol. ATP:alpha-maltose 1-phosphotransferase (EC 2.7.1.175), encoded by pad:TIIST44_09080.
- D-Glucoside + H2O <=> ROH + D-Glucose in the cytosol. D-Glucoside glucohydrolase (EC 3.2.1.21), encoded by pad:TIIST44_09675 or now:GBF35_11770 or pra:PALO_06090 or noa:BKM31_32915 or lxy:O159_27230.
- CELB + H2O <=> 2 beta-D-Glucose in the cytosol. Cellobiose Glucohydrolase (EC 3.2.1.21), encoded by pad:TIIST44_09675 or now:GBF35_11770 or pra:PALO_06090 or noa:BKM31_32915 or lxy:O159_27230.
- UDPglucuronate <=> UDPgalacturonate in the cytosol. UDP glucuronic epimerase (EC 5.1.3.6), encoded by deo:CAY53_10930.
- beta-D-Glucose 1-phosphate <=> beta-D-Glucose 6-phosphate in the cytosol. beta-D-Glucose 1-phosphate 1,6-phosphomutase (EC 5.4.2.6), encoded by tau:Tola_2149.

Subsystem: Starch and sucrose metabolism